Diterpenoid biosynthesis in an organism or community that the file does not name
Subsystem of Model Exported from COBRA Toolbox (emilpaulitz/PCM), a genome-scale metabolic model of an organism or community that the file does not name. It holds 6 reactions and 2 genes.

- 3 H+, proton + Geranylgeranyl_diphosphate => 9alpha-Copalyl diphosphate in the chloroplast. 9alpha-copalyl-diphosphate lyase (decyclizing) (EC 5.5.1.14), no gene assigned. Imported from aragem model, gpr from Uniprot
- 9alpha-Copalyl diphosphate => Diphosphate, Pyrophosphate + 3 H+, proton + 9beta-Pimara-7,15-diene in the chloroplast. 9alpha-copalyl-diphosphate diphosphate-lyase (9beta-pimara-7,15-diene-forming) (EC 4.2.3.35), no gene assigned. Imported from aragem model, gpr from Uniprot
- 3 H+, proton + Geranylgeranyl_diphosphate => ent-Copalyl diphosphate in the chloroplast. ent-copalyl-diphosphate lyase (EC 5.5.1.13), encoded by At4g02780. Imported from aragem model, gpr from Uniprot
- ent-Copalyl diphosphate => Diphosphate, Pyrophosphate + 3 H+, proton + (+)-Sandaracopimaradiene in the chloroplast. ent-copalyl-diphosphate diphosphate-lyase [ent-sandaracopimara-8(14),15-diene-forming] (EC 4.2.3.29), no gene assigned. Imported from aragem model, gpr from Uniprot
- ent-Copalyl diphosphate => Diphosphate, Pyrophosphate + 3 H+, proton + ent-Isokaurene in the chloroplast. ent-copalyl-diphosphate diphosphate-lyase (cyclizing, ent-isokaurene-forming) (EC 4.2.3.103), no gene assigned. Imported from aragem model, gpr from Uniprot
- ent-Copalyl diphosphate => Diphosphate, Pyrophosphate + 3 H+, proton + ent-Kaurene in the chloroplast. ent-copalyl-diphosphate diphosphate-lyase (EC 4.2.3.19), encoded by At1g79460. Imported from aragem model, gpr from Uniprot

Genes: At1g79460, At4g02780